Pelethosoma_sp944332155_corn_gapFilled_adapted (ParkinsonLab/Chicken_microbiome): sucrose degradation II (sucrose synthase)
Organism: an organism or community that the file does not name
5 reactions and 1 gene.

- Glucose-1-phosphate <-> D-glucose-6-phosphate in the cytosol. alpha-D-Glucose 1-phosphate 1,6-phosphomutase (EC 5.4.2.2, 2.7.5.1), encoded by k141_224_19053_17740. KEGG R08639; MetaNetX MNXR102548.
- Ribose 1-phosphate <-> ribose-5-phosphate in the cytosol. D-Ribose 1,5-phosphomutase (EC 5.4.2.2, 2.7.5.1), encoded by k141_224_19053_17740. MetaNetX MNXR106810.
- alpha-D-Hexose 1-phosphate <-> alpha-D-Hexose 6-phosphate in the cytosol. alpha-D-Hexose 1-phosphate 1,6-phosphomutase (EC 5.4.2.2, 2.7.5.1), encoded by k141_224_19053_17740. KEGG R03319; MetaNetX MNXR108091.
- Glucose-1-phosphate <-> beta-D-Glucose 6-phosphate in the cytosol. alpha-D-glucose 1,6-phosphomutase (EC 5.4.2.2, 2.7.5.1), encoded by k141_224_19053_17740.
- Ribose 1-phosphate <-> alpha-D-Ribose 5-phosphate in the cytosol. D-Ribose 1,5-phosphomutase (EC 5.4.2.2, 2.7.5.1), encoded by k141_224_19053_17740.